A KEGG organism pathway
Organism: Enterococcus faecalis ATCC 29212 (Prokaryotes > Bacteria > Bacilli > Enterococcus)
Genes are placed on KEGG's reference pathway by orthology. The organism may not use every step.

Reactions:
* L-Glutamate <=> Ammonia + 2-Oxoglutarate. L-Glutamate + NADP+ + H2O <=> 2-Oxoglutarate + Ammonia + NADPH + H+ (R00248, EC 1.4.1.13, 1.4.1.4). Catalysed by glutamate dehydrogenase (NADP+): DR75_489; glutamate synthase (NADPH) small chain: gltA (DR75_1268).
* L-Glutamine + 2-Oxoglutarate => L-Glutamate. 2 L-Glutamate + NADP+ <=> L-Glutamine + 2-Oxoglutarate + NADPH + H+ (R00114, EC 1.4.1.13). Catalysed by glutamate synthase (NADPH) small chain: gltA.
* L-Glutamate => L-Glutamine. ATP + L-Glutamate + Ammonia <=> ADP + Orthophosphate + L-Glutamine (R00253, EC 6.3.1.2). Catalysed by glutamine synthetase: glnA (DR75_996).
* L-Glutamine => Ammonia + L-Glutamate. L-Glutamine + H2O <=> L-Glutamate + Ammonia (R00256, EC 3.5.1.2, 6.3.5.5). Catalysed by carbamoyl-phosphate synthase large subunit: carB (DR75_715); carbamoyl-phosphate synthase small subunit: carA (DR75_716); phosphoribosylformylglycinamidine synthase subunit PurQ / glutaminase: purQ (DR75_779).
* L-Glutamine => Carbamoyl phosphate. 2 ATP + L-Glutamine + HCO3- + H2O <=> 2 ADP + Orthophosphate + L-Glutamate + Carbamoyl phosphate (R00575, EC 6.3.5.5). Catalysed by carbamoyl-phosphate synthase large subunit: carB; carbamoyl-phosphate synthase small subunit: carA.
* L-Glutamine => D-Glucosamine 6-phosphate. L-Glutamine + D-Fructose 6-phosphate <=> L-Glutamate + D-Glucosamine 6-phosphate (R00768, EC 2.6.1.16). Catalysed by glutamine---fructose-6-phosphate transaminase (isomerizing): glmS (DR75_988).
* L-Glutamine => 5-Phosphoribosylamine. 5-Phosphoribosylamine + Diphosphate + L-Glutamate <=> L-Glutamine + 5-Phospho-alpha-D-ribose 1-diphosphate + H2O (R01072, EC 2.4.2.14). Catalysed by amidophosphoribosyltransferase: purF (DR75_777).
* L-Alanine <=> Pyruvate. L-Alanine + 2-Oxoglutarate <=> Pyruvate + L-Glutamate (R00258, EC 2.6.1.2). Catalysed by alanine-synthesizing transaminase: DR75_378.
* L-Aspartate => L-Alanine. L-Aspartate <=> L-Alanine + CO2 (R00397, EC 4.1.1.12). Catalysed by aspartate 4-decarboxylase: aspD (DR75_96).
* L-Asparagine => L-Aspartate. L-Asparagine + H2O <=> L-Aspartate + Ammonia (R00485, EC 3.5.1.1). Catalysed by L-asparaginase: DR75_234.
* L-Aspartate <=> L-Asparagine. ATP + L-Aspartate + L-Glutamine + H2O <=> AMP + Diphosphate + L-Asparagine + L-Glutamate (R00578, EC 6.3.5.4). Catalysed by asparagine synthase (glutamine-hydrolysing): DR75_1117.
* L-Asparagine => 2-Oxosuccinamate. L-Asparagine + 2-Oxo acid <=> 2-Oxosuccinamate + L-Amino acid (R01346, EC 2.6.1.14). Catalysed by asparagine---oxo-acid transaminase: DR75_1102.
* L-Aspartate => N6-(1,2-Dicarboxyethyl)-AMP. GTP + IMP + L-Aspartate <=> GDP + Orthophosphate + N6-(1,2-Dicarboxyethyl)-AMP (R01135, EC 6.3.4.4). Catalysed by adenylosuccinate synthase: purA (DR75_2064).
* N6-(1,2-Dicarboxyethyl)-AMP => Fumarate. N6-(1,2-Dicarboxyethyl)-AMP <=> Fumarate + AMP (R01083, EC 4.3.2.2). Catalysed by adenylosuccinate lyase: purB (DR75_1092).
* L-Aspartate => N-Carbamoyl-L-aspartate. Carbamoyl phosphate + L-Aspartate <=> Orthophosphate + N-Carbamoyl-L-aspartate (R01397, EC 2.1.3.2). Catalysed by aspartate carbamoyltransferase catalytic subunit: pyrB (DR75_718).

The pathway described above: Alanine, aspartate and glutamate metabolism - Enterococcus faecalis ATCC 29212
KEGG pathway efq00250
Class: Metabolism > Amino acid metabolism
